One subsystem of Male whole body metabolic reconstruction, Harvey. (Digital-Metabolic-Twin-Centre/gpuGEM), a genome-scale metabolic model of Homo sapiens: 47122 reactions and 439 genes (part 147 of 230).
The model file names no subsystems; reactions are grouped by the subsystem or pathway that their identifiers have in BiGG, VMH, KEGG or MetaCyc, so a group may be only a fragment of its pathway.

reaction | equation | compartment | EC | gene rule | PMID
Bcells_LYSATB0tc | 2 Bcells_na1 [extracellular space] + Bcells_lys_L [extracellular space] + Bcells_cl [extracellular space] → 2 Bcells_na1 [cytosol] + Bcells_lys_L [cytosol] + Bcells_cl [cytosol] | several | - | SLC6A14 | -
Bcells_LYStiDF | Bcells_lys_L [extracellular space] ⇌ Bcells_lys_L [cytosol] | several | - | SLC7A1 or SLC7A2 or SLC38A4 or SLC7A3 | -
Bcells_FATP7t | Bcells_na1 [cytosol] + Bcells_crvnc [cytosol] ⇌ Bcells_na1 [extracellular space] + Bcells_crvnc [extracellular space] | several | - | SLC27A5 or SLC27A2 | -
Bcells_ARGt4 | Bcells_na1 [extracellular space] + Bcells_arg_L [extracellular space] → Bcells_na1 [cytosol] + Bcells_arg_L [cytosol] | several | - | SLC6A14 | -
Bcells_ARGtD | Bcells_arg_L [extracellular space] ⇌ Bcells_arg_L [cytosol] | several | - | SLC7A1 or SLC7A2 or SLC7A3 | -
Bcells_r0974 | Bcells_na1 [extracellular space] + Bcells_pnto_R [extracellular space] ⇌ Bcells_na1 [cytosol] + Bcells_pnto_R [cytosol] | several | - | - | -
Bcells_INSTt4_2 | 2 Bcells_na1 [extracellular space] + Bcells_inost [extracellular space] ⇌ 2 Bcells_na1 [cytosol] + Bcells_inost [cytosol] | several | - | SLC5A11 | -
Bcells_PROt4_2_r | 2 Bcells_na1 [extracellular space] + Bcells_pro_L [extracellular space] ⇌ 2 Bcells_na1 [cytosol] + Bcells_pro_L [cytosol] | several | - | SLC6A7 | -
Bcells_3HCO3_NAt | 3 Bcells_hco3 [extracellular space] + Bcells_na1 [extracellular space] ⇌ 3 Bcells_hco3 [cytosol] + Bcells_na1 [cytosol] | several | - | SLC4A5 or SLC4A4 or SLC4A5 or SLC4A5 or SLC4A5 | -
Bcells_PROSTGE2t | Bcells_hco3 [cytosol] + Bcells_prostge2 [extracellular space] ⇌ Bcells_hco3 [extracellular space] + Bcells_prostge2 [cytosol] | several | - | SLCO4A1 or SLCO2A1 or SLCO3A1 or SLCO1A2 | -
Bcells_TRIODTHYt | Bcells_hco3 [cytosol] + Bcells_triodthy [extracellular space] ⇌ Bcells_hco3 [extracellular space] + Bcells_triodthy [cytosol] | several | - | SLCO1B3 or SLCO4A1 or SLCO1B1 or SLCO1A2 or SLCO1C1 | -
Bcells_r2193 | Bcells_hco3 [cytosol] + Bcells_bilirub [extracellular space] + Bcells_gthrd [cytosol] ⇌ Bcells_hco3 [extracellular space] + Bcells_bilirub [cytosol] + Bcells_gthrd [extracellular space] | several | - | SLCO1A2 | -
Bcells_BILIRUBtr | Bcells_bilirub [cytosol] ⇌ Bcells_bilirub [endoplasmic reticulum] | several | - | - | -
Bcells_BILIRUBt2 | Bcells_hco3 [cytosol] + Bcells_bilirub [extracellular space] ⇌ Bcells_hco3 [extracellular space] + Bcells_bilirub [cytosol] | several | - | SLCO1B1 | -
Bcells_r2195 | Bcells_hco3 [cytosol] + Bcells_gthrd [cytosol] + Bcells_triodthy [extracellular space] ⇌ Bcells_hco3 [extracellular space] + Bcells_gthrd [extracellular space] + Bcells_triodthy [cytosol] | several | - | SLCO1A2 | -
Bcells_r2314 | Bcells_hco3 [cytosol] + Bcells_gthrd [cytosol] + Bcells_leuktrD4 [extracellular space] ⇌ Bcells_hco3 [extracellular space] + Bcells_gthrd [extracellular space] + Bcells_leuktrD4 [cytosol] | several | - | SLCO2A1 | -
Bcells_r2316 | Bcells_hco3 [cytosol] + Bcells_gthrd [cytosol] + Bcells_leuktrA4 [extracellular space] ⇌ Bcells_hco3 [extracellular space] + Bcells_leuktrA4 [cytosol] + Bcells_gthrd [extracellular space] | several | - | SLCO2A1 | -
Bcells_r2317 | Bcells_hco3 [cytosol] + Bcells_gthrd [cytosol] + Bcells_leuktrB4 [extracellular space] ⇌ Bcells_hco3 [extracellular space] + Bcells_gthrd [extracellular space] + Bcells_leuktrB4 [cytosol] | several | - | SLCO2A1 | -
Bcells_r2197 | Bcells_hco3 [cytosol] + Bcells_gthrd [cytosol] + Bcells_prostge2 [extracellular space] ⇌ Bcells_hco3 [extracellular space] + Bcells_prostge2 [cytosol] + Bcells_gthrd [extracellular space] | several | - | SLCO1A2 | -
Bcells_TCHOLAt | Bcells_hco3 [cytosol] + Bcells_tchola [extracellular space] ⇌ Bcells_hco3 [extracellular space] + Bcells_tchola [cytosol] | several | - | SLCO4A1 or SLCO1A2 or SLCO1B3 or SLCO1B1 | -
Bcells_PROSTGE2t2 | Bcells_prostge2 [extracellular space] ⇌ Bcells_prostge2 [cytosol] | several | - | SLC22A2 or SLC22A2 or SLC22A1 | -
Bcells_PROSTGE2t2r | Bcells_prostge2 [endoplasmic reticulum] ⇌ Bcells_prostge2 [cytosol] | several | - | - | -
Bcells_LEUKTRB4t | Bcells_leuktrB4 [extracellular space] ⇌ Bcells_leuktrB4 [cytosol] | several | - | SLC22A10 | -
Bcells_LEUKTRA4tr | Bcells_leuktrA4 [cytosol] ⇌ Bcells_leuktrA4 [endoplasmic reticulum] | several | - | - | -
Bcells_LEUKTRD4tr | Bcells_leuktrD4 [cytosol] ⇌ Bcells_leuktrD4 [endoplasmic reticulum] | several | - | - | -
Bcells_LEUKTRD4t | Bcells_leuktrD4 [extracellular space] ⇌ Bcells_leuktrD4 [cytosol] | several | - | - | -
Bcells_CLHCO3tex2 | Bcells_hco3 [cytosol] + 2 Bcells_cl [extracellular space] → Bcells_hco3 [extracellular space] + 2 Bcells_cl [cytosol] | several | - | SLC26A6 or SLC26A6 or SLC26A6 | -
Bcells_r2439 | Bcells_hco3 [cytosol] + Bcells_so4 [extracellular space] → Bcells_hco3 [extracellular space] + Bcells_so4 [cytosol] | several | - | SLC26A1 | -
Bcells_SO4tl | Bcells_so4 [compartment l] ⇌ Bcells_so4 [cytosol] | several | - | - | -
Bcells_5OXPROt | 2 Bcells_na1 [extracellular space] + Bcells_5oxpro [extracellular space] ⇌ 2 Bcells_na1 [cytosol] + Bcells_5oxpro [cytosol] | several | - | - | -
Bcells_NACSMCTte | Bcells_na1 [extracellular space] + Bcells_nac [extracellular space] ⇌ Bcells_na1 [cytosol] + Bcells_nac [cytosol] | several | - | SLC5A8 | -
Bcells_FRUt4 | Bcells_na1 [extracellular space] + Bcells_fru [extracellular space] ⇌ Bcells_na1 [cytosol] + Bcells_fru [cytosol] | several | - | SLC5A10 or SLC5A9 | -
Bcells_FRUt1r | Bcells_fru [extracellular space] ⇌ Bcells_fru [cytosol] | several | - | SLC2A8 or SLC2A2 or SLC2A7 or SLC2A5 or SLC2A11 | -
Bcells_MANt4 | Bcells_na1 [extracellular space] + Bcells_man [extracellular space] ⇌ Bcells_na1 [cytosol] + Bcells_man [cytosol] | several | - | SLC5A10 or SLC5A9 | -
Bcells_MANt1r | Bcells_man [extracellular space] ⇌ Bcells_man [cytosol] | several | - | SLC2A1 or SLC2A3 or SLC2A2 | -
Bcells_STCRNte | Bcells_na1 [cytosol] + Bcells_stcrn [cytosol] → Bcells_na1 [extracellular space] + Bcells_stcrn [extracellular space] | several | - | SLC22A5 | -
Bcells_CYSGLNNaEx | Bcells_na1 [extracellular space] + Bcells_cys_L [extracellular space] + Bcells_gln_L [cytosol] → Bcells_na1 [cytosol] + Bcells_cys_L [cytosol] + Bcells_gln_L [extracellular space] | several | - | SLC1A5 | -
Bcells_GLNCYSNaEx | Bcells_na1 [extracellular space] + Bcells_cys_L [cytosol] + Bcells_gln_L [extracellular space] → Bcells_na1 [cytosol] + Bcells_cys_L [extracellular space] + Bcells_gln_L [cytosol] | several | - | SLC1A5 | -
Bcells_r1589 | Bcells_cys_L [cytosol] + Bcells_ser_L [extracellular space] ⇌ Bcells_cys_L [extracellular space] + Bcells_ser_L [cytosol] | several | - | SLC7A5 | -
Bcells_r1610 | Bcells_cys_L [cytosol] + Bcells_trp_L [extracellular space] ⇌ Bcells_cys_L [extracellular space] + Bcells_trp_L [cytosol] | several | - | SLC7A5 | -
Bcells_r1619 | Bcells_cys_L [cytosol] + Bcells_phe_L [extracellular space] ⇌ Bcells_cys_L [extracellular space] + Bcells_phe_L [cytosol] | several | - | SLC7A5 | -
Bcells_r1627 | Bcells_cys_L [cytosol] + Bcells_tyr_L [extracellular space] ⇌ Bcells_cys_L [extracellular space] + Bcells_tyr_L [cytosol] | several | - | SLC7A5 | -
Bcells_r1638 | Bcells_cys_L [extracellular space] + Bcells_val_L [cytosol] ⇌ Bcells_cys_L [cytosol] + Bcells_val_L [extracellular space] | several | - | SLC7A5 | -
Bcells_r1641 | Bcells_cys_L [extracellular space] + Bcells_ile_L [cytosol] ⇌ Bcells_cys_L [cytosol] + Bcells_ile_L [extracellular space] | several | - | SLC7A5 | -
Bcells_CYStec | Bcells_cys_L [extracellular space] ⇌ Bcells_cys_L [cytosol] | several | - | SLC43A2 | -
Bcells_r1557 | Bcells_gly [extracellular space] + Bcells_ile_L [cytosol] ⇌ Bcells_gly [cytosol] + Bcells_ile_L [extracellular space] | several | - | SLC7A5 | -
Bcells_GLYtm | Bcells_gly [cytosol] ⇌ Bcells_gly [mitochondrion] | several | - | - | -
Bcells_r1554 | Bcells_gly [extracellular space] + Bcells_val_L [cytosol] ⇌ Bcells_gly [cytosol] + Bcells_val_L [extracellular space] | several | - | SLC7A5 | -
Bcells_GLYVESSEC | Bcells_h2o [cytosol] + Bcells_atp [cytosol] + Bcells_gly [cytosol] → Bcells_h [cytosol] + Bcells_adp [cytosol] + Bcells_pi [cytosol] + Bcells_gly [extracellular space] | several | - | SLC32A1 | -
Bcells_GLYt2r | Bcells_h [extracellular space] + Bcells_gly [extracellular space] ⇌ Bcells_h [cytosol] + Bcells_gly [cytosol] | several | - | SLC36A2 or SLC36A1 | -
Bcells_r1658 | Bcells_hom_L [cytosol] + Bcells_val_L [extracellular space] ⇌ Bcells_hom_L [extracellular space] + Bcells_val_L [cytosol] | several | - | SLC7A5 | -
Bcells_r2535 | Bcells_hom_L [extracellular space] ⇌ Bcells_hom_L [cytosol] | several | - | SLC43A1 | -
Bcells_r1657 | Bcells_thr_L [cytosol] + Bcells_val_L [extracellular space] ⇌ Bcells_thr_L [extracellular space] + Bcells_val_L [cytosol] | several | - | SLC7A5 | -
Bcells_r2534 | Bcells_thr_L [extracellular space] ⇌ Bcells_thr_L [cytosol] | several | - | SLC43A1 | -
Bcells_VALtec | Bcells_val_L [extracellular space] ⇌ Bcells_val_L [cytosol] | several | - | SLC43A1 or SLC43A2 | -
Bcells_VALt5m | Bcells_val_L [cytosol] ⇌ Bcells_val_L [mitochondrion] | several | - | - | -
Bcells_ILEtec | Bcells_ile_L [extracellular space] ⇌ Bcells_ile_L [cytosol] | several | - | SLC43A1 or SLC43A2 | -
Bcells_TYRt | Bcells_tyr_L [extracellular space] ⇌ Bcells_tyr_L [cytosol] | several | - | SLC16A10 | -
Bcells_3MHISt3 | Bcells_phe_L [cytosol] + Bcells_3mhis [extracellular space] ⇌ Bcells_phe_L [extracellular space] + Bcells_3mhis [cytosol] | several | - | - | -
Bcells_3MHISt1 | Bcells_na1 [cytosol] + Bcells_3mhis [cytosol] ⇌ Bcells_na1 [extracellular space] + Bcells_3mhis [extracellular space] | several | - | - | -
Bcells_LEUt4 | Bcells_na1 [extracellular space] + Bcells_leu_L [extracellular space] → Bcells_na1 [cytosol] + Bcells_leu_L [cytosol] | several | - | SLC38A1 or SLC7A3 or SLC3A2 or SLC7A2 or SLC7A1 or SLC6A14 or SLC38A4 or (SLC6A19 and CLTRN) or (SLC6A19 and ACE2) | -
Bcells_LEUt5m | Bcells_leu_L [cytosol] ⇌ Bcells_leu_L [mitochondrion] | several | - | - | -
Bcells_r1611 | Bcells_leu_L [cytosol] + Bcells_trp_L [extracellular space] ⇌ Bcells_leu_L [extracellular space] + Bcells_trp_L [cytosol] | several | - | SLC7A5 | -
Bcells_LKYNRtr3 | Bcells_leu_L [cytosol] + Bcells_Lkynr [extracellular space] ⇌ Bcells_Lkynr [cytosol] + Bcells_leu_L [extracellular space] | several | - | SLC43A1 | -
Bcells_LKYNRtr | Bcells_Lkynr [extracellular space] ⇌ Bcells_Lkynr [cytosol] | several | - | SLC43A1 or SLC43A2 | -
Bcells_LEUtec | Bcells_leu_L [extracellular space] ⇌ Bcells_leu_L [cytosol] | several | - | SLC43A1 or SLC43A2 | -
Bcells_TRPt | Bcells_trp_L [extracellular space] ⇌ Bcells_trp_L [cytosol] | several | - | SLC6A14 or (SLC6A19 and CLTRN) or (SLC6A19 and ACE2) | -
Bcells_56DTHMt | Bcells_na1 [cytosol] + Bcells_56dthm [cytosol] ⇌ Bcells_na1 [extracellular space] + Bcells_56dthm [extracellular space] | several | - | - | -
Bcells_r1143 | Bcells_na1 [extracellular space] + Bcells_asp_L [extracellular space] → Bcells_na1 [cytosol] + Bcells_asp_L [cytosol] | several | - | SLC38A3 | -
Bcells_ASPte | Bcells_asp_L [extracellular space] ⇌ Bcells_asp_L [cytosol] | several | - | - | -
Bcells_CHOLt4 | Bcells_na1 [extracellular space] + Bcells_chol [extracellular space] ⇌ Bcells_na1 [cytosol] + Bcells_chol [cytosol] | several | - | SLC5A7 | -
Bcells_CHOLtu | Bcells_chol [extracellular space] ⇌ Bcells_chol [cytosol] | several | - | SLC22A2 or SLC22A5 or SLC22A2 | -
Bcells_THCHOLSTOICt | Bcells_na1 [cytosol] + Bcells_thcholstoic [cytosol] ⇌ Bcells_na1 [extracellular space] + Bcells_thcholstoic [extracellular space] | several | - | - | -
Bcells_r1144 | Bcells_na1 [extracellular space] + Bcells_glu_L [extracellular space] → Bcells_na1 [cytosol] + Bcells_glu_L [cytosol] | several | - | SLC38A3 | -
Bcells_GLUtr | Bcells_glu_L [cytosol] ⇌ Bcells_glu_L [endoplasmic reticulum] | several | - | - | -
Bcells_ADNt5le | 2 Bcells_na1 [extracellular space] + Bcells_adn [extracellular space] → 2 Bcells_na1 [cytosol] + Bcells_adn [cytosol] | several | - | SLC28A3 | -
Bcells_ADNtm | Bcells_adn [cytosol] ⇌ Bcells_adn [mitochondrion] | several | - | SLC29A1 | -
Bcells_ALAASNNaEx | Bcells_na1 [extracellular space] + Bcells_asn_L [cytosol] + Bcells_ala_L [extracellular space] → Bcells_na1 [cytosol] + Bcells_ala_L [cytosol] + Bcells_asn_L [extracellular space] | several | - | SLC1A5 | -
Bcells_ASNALANaEx | Bcells_na1 [extracellular space] + Bcells_ala_L [cytosol] + Bcells_asn_L [extracellular space] → Bcells_na1 [cytosol] + Bcells_asn_L [cytosol] + Bcells_ala_L [extracellular space] | several | - | SLC1A5 | -
Bcells_ALAPAT4te | Bcells_ala_L [extracellular space] ⇌ Bcells_ala_L [cytosol] | several | - | SLC36A4 | -
Bcells_r2532 | Bcells_asn_L [extracellular space] ⇌ Bcells_asn_L [cytosol] | several | - | SLC43A1 | -
Bcells_ESTRONESt2 | 2 Bcells_na1 [extracellular space] + Bcells_estrones [extracellular space] → 2 Bcells_na1 [cytosol] + Bcells_estrones [cytosol] | several | - | SLC10A1 | -
Bcells_LYSt4 | Bcells_na1 [extracellular space] + Bcells_lys_L [extracellular space] → Bcells_na1 [cytosol] + Bcells_lys_L [cytosol] | several | - | SLC6A14 or SLC22A5 | -
Bcells_EX_na1(e)_[bc] | Bcells_na1 [extracellular space] ⇌ Sodium [bc] | several | - | - | -
Bcells_PHEtec | Bcells_phe_L [extracellular space] ⇌ Bcells_phe_L [cytosol] | several | - | SLC16A10 or SLC43A2 or SLC43A1 | -
Bcells_r1435 | Bcells_ser_L [cytosol] → Bcells_ser_L [mitochondrion] | several | - | - | -
Bcells_r2526 | Bcells_ser_L [extracellular space] ⇌ Bcells_ser_L [cytosol] | several | - | SLC43A1 | -
Bcells_SERDGLNexR | Bcells_gln_L [cytosol] + Bcells_ser_D [extracellular space] ⇌ Bcells_gln_L [extracellular space] + Bcells_ser_D [cytosol] | several | - | SLC7A10 and SLC3A2 | -
Bcells_r2525 | Bcells_gln_L [extracellular space] ⇌ Bcells_gln_L [cytosol] | several | - | SLC43A1 | -
Bcells_GLNtm | Bcells_gln_L [cytosol] → Bcells_gln_L [mitochondrion] | several | - | - | -
Bcells_STCRNtr | Bcells_stcrn [extracellular space] ⇌ Bcells_stcrn [cytosol] | several | - | - | -
Bcells_PROPAT4te | Bcells_pro_L [extracellular space] ⇌ Bcells_pro_L [cytosol] | several | - | SLC36A4 | -
Bcells_CLOHtex2 | Bcells_h2o [cytosol] + 2 Bcells_cl [extracellular space] → Bcells_h2o [extracellular space] + 2 Bcells_cl [cytosol] | several | - | SLC26A6 or SLC26A6 or SLC26A6 | -
Bcells_H2OGLYAQPt | Bcells_h2o [extracellular space] + Bcells_glyc [extracellular space] ⇌ Bcells_h2o [cytosol] + Bcells_glyc [cytosol] | several | - | AQP3 or AQP7 or AQP9 or AQP10 | -
Bcells_GLYCTDle | Bcells_glyc [extracellular space] ⇌ Bcells_glyc [cytosol] | several | - | - | -
Bcells_BALAVECSEC | Bcells_h2o [cytosol] + Bcells_atp [cytosol] + Bcells_ala_B [cytosol] → Bcells_h [cytosol] + Bcells_adp [cytosol] + Bcells_pi [cytosol] + Bcells_ala_B [extracellular space] | several | - | SLC32A1 | -
Bcells_CAATPS | Bcells_h2o [cytosol] + Bcells_atp [cytosol] + Bcells_ca2 [cytosol] → Bcells_adp [cytosol] + Bcells_pi [cytosol] + Bcells_h [extracellular space] + Bcells_ca2 [extracellular space] | several | - | ATP2B3 or ATP2B2 or ATP2B1 or ATP2B4 | -
Bcells_CA2t | Bcells_ca2 [extracellular space] ⇌ Bcells_ca2 [cytosol] | several | - | - | -
Bcells_H2Oter | Bcells_h2o [cytosol] ⇌ Bcells_h2o [endoplasmic reticulum] | several | - | - | -
Bcells_H2Otg | Bcells_h2o [cytosol] ⇌ Bcells_h2o [Golgi apparatus] | several | - | - | -
Bcells_H2Otly | Bcells_h2o [cytosol] ⇌ Bcells_h2o [compartment l] | several | - | - | -
Bcells_H2Otm | Bcells_h2o [cytosol] ⇌ Bcells_h2o [mitochondrion] | several | - | AQP8 | -
Bcells_PSFLIPm | Bcells_h2o [cytosol] + Bcells_atp [cytosol] + Bcells_ps_hs [cytosol] → Bcells_h [cytosol] + Bcells_adp [cytosol] + Bcells_pi [cytosol] + Bcells_ps_hs [mitochondrion] | several | - | ATP8A1 or ATP10A | -
Bcells_r2517 | Bcells_h2o [cytosol] + Bcells_atp [cytosol] + Bcells_thcholstoic [cytosol] → Bcells_h [cytosol] + Bcells_adp [cytosol] + Bcells_pi [cytosol] + Bcells_thcholstoic [compartment x] | several | - | ABCD3 | -
Bcells_THCHOLSTOICtm | Bcells_thcholstoic [mitochondrion] ⇌ Bcells_thcholstoic [compartment x] | several | - | - | -
Bcells_HMR_1623 | Bcells_thcholstoic [cytosol] ⇌ Bcells_thcholstoic [compartment x] | several | - | - | -
Bcells_PRISTCOAtcx | Bcells_h2o [cytosol] + Bcells_atp [cytosol] + Bcells_pristcoa [cytosol] → Bcells_h [cytosol] + Bcells_adp [cytosol] + Bcells_pi [cytosol] + Bcells_pristcoa [compartment x] | several | - | ABCD3 | -
Bcells_PRISTCOAtx | Bcells_pristcoa [compartment x] ⇌ Bcells_pristcoa [cytosol] | several | - | - | -
Bcells_VITEtl | Bcells_h2o [cytosol] + Bcells_atp [cytosol] + Bcells_avite1 [cytosol] → Bcells_h [cytosol] + Bcells_adp [cytosol] + Bcells_pi [cytosol] + Bcells_avite1 [extracellular space] | several | - | ABCA1 | -
Bcells_AVITE1t | Bcells_avite1 [extracellular space] → Bcells_avite1 [cytosol] | several | - | SCARB1 and NPC1L1 | -
Bcells_CAMPt | Bcells_h2o [cytosol] + Bcells_atp [cytosol] + Bcells_camp [cytosol] → Bcells_h [cytosol] + Bcells_adp [cytosol] + Bcells_pi [cytosol] + Bcells_camp [extracellular space] | several | - | ABCC4 or ABCC5 or ABCC5 or ABCC11 | -
Bcells_PEDH203_HSABCt | Bcells_h2o [cytosol] + Bcells_atp [cytosol] + Bcells_pedh203_hs [cytosol] → Bcells_h [cytosol] + Bcells_adp [cytosol] + Bcells_pi [cytosol] + Bcells_pedh203_hs [extracellular space] | several | - | ATP11A or ATP11C | -
Bcells_PEDH203_HSt1e | Bcells_pedh203_hs [extracellular space] → Bcells_pedh203_hs [cytosol] | several | - | - | -
Bcells_PPP9ABCte | Bcells_h2o [cytosol] + Bcells_atp [cytosol] + Bcells_ppp9 [cytosol] → Bcells_h [cytosol] + Bcells_adp [cytosol] + Bcells_pi [cytosol] + Bcells_ppp9 [extracellular space] | several | - | ABCG2 | -
Bcells_CE5025t | Bcells_h2o [cytosol] + Bcells_atp [cytosol] + Bcells_CE5025 [cytosol] → Bcells_h [cytosol] + Bcells_adp [cytosol] + Bcells_pi [cytosol] + Bcells_CE5025 [extracellular space] | several | - | RALBP1 or ABCC1 | -
Bcells_PELINL_HSABCt | Bcells_h2o [cytosol] + Bcells_atp [cytosol] + Bcells_pelinl_hs [cytosol] → Bcells_h [cytosol] + Bcells_adp [cytosol] + Bcells_pi [cytosol] + Bcells_pelinl_hs [extracellular space] | several | - | ATP11A or ATP11C | -
Bcells_PELINL_HSt1e | Bcells_pelinl_hs [extracellular space] → Bcells_pelinl_hs [cytosol] | several | - | - | -
Bcells_H2Ot | Bcells_h2o [extracellular space] ⇌ Bcells_h2o [cytosol] | several | - | - | -
Bcells_EX_h2o(e)_[bc] | Bcells_h2o [extracellular space] ⇌ H2O [bc] | several | - | - | -
Bcells_r0838 | Bcells_nh4 [cytosol] ⇌ Bcells_nh4 [mitochondrion] | several | - | - | -
Bcells_NH4tb | Bcells_nh4 [extracellular space] ⇌ Bcells_nh4 [cytosol] | several | - | - | -
Bcells_T4HCINNMte | Bcells_T4hcinnm [cytosol] + Bcells_oh1 [extracellular space] ⇌ Bcells_oh1 [cytosol] + Bcells_T4hcinnm [extracellular space] | several | - | SLC22A11 | -
Bcells_PPItm | Bcells_ppi [cytosol] ⇌ Bcells_ppi [mitochondrion] | several | - | - | -
Bcells_RETNt | Bcells_retn [cytosol] ⇌ Bcells_retn [extracellular space] | several | - | - | -
Bcells_DOCO13EFATP | Bcells_atp [cytosol] + Bcells_coa [cytosol] + Bcells_doco13ac [extracellular space] → Bcells_amp [cytosol] + Bcells_ppi [cytosol] + Bcells_doco13ecoa [cytosol] | several | - | SLC27A1 or SLC27A2 or SLC27A3 or SLC27A4 or SLC27A5 or SLC27A6 | -
Bcells_LINOFATPtc | Bcells_atp [cytosol] + Bcells_coa [cytosol] + Bcells_lnlc [extracellular space] → Bcells_amp [cytosol] + Bcells_ppi [cytosol] + Bcells_lnlccoa [cytosol] | several | - | SLC27A4 | -
Bcells_DNDPt2m | Bcells_atp [mitochondrion] + Bcells_datp [cytosol] → Bcells_atp [cytosol] + Bcells_datp [mitochondrion] | several | - | SLC25A19 | -
Bcells_DNDPt56m | Bcells_atp [mitochondrion] + Bcells_dctp [cytosol] → Bcells_atp [cytosol] + Bcells_dctp [mitochondrion] | several | - | SLC25A19 | -
Bcells_DNDPt31m | Bcells_atp [mitochondrion] + Bcells_dcdp [cytosol] → Bcells_atp [cytosol] + Bcells_dcdp [mitochondrion] | several | - | SLC25A19 | -
Bcells_DNDPt57m | Bcells_atp [mitochondrion] + Bcells_dgtp [cytosol] → Bcells_atp [cytosol] + Bcells_dgtp [mitochondrion] | several | - | SLC25A19 | -
Bcells_DHORD9 | Bcells_q10 [mitochondrion] + Bcells_dhor_S [cytosol] → Bcells_q10h2 [mitochondrion] + Bcells_orot [cytosol] | several | - | DHODH | -
Bcells_r0839 | Bcells_orot [extracellular space] ⇌ Bcells_orot [cytosol] | several | - | - | -
Bcells_q10tm | Bcells_q10 [cytosol] ⇌ Bcells_q10 [mitochondrion] | several | - | - | -
Bcells_O2Stm | Bcells_o2s [cytosol] ⇌ Bcells_o2s [mitochondrion] | several | - | - | -
Bcells_O2tp | Bcells_o2 [cytosol] ⇌ Bcells_o2 [compartment x] | several | - | - | -
CD4Tcells_EX_o2(e)_[bc] | RBC_o2 [bc] → CD4Tcells_o2 [extracellular space] | several | - | - | -
CD4Tcells_O2t | CD4Tcells_o2 [extracellular space] ⇌ CD4Tcells_o2 [cytosol] | several | - | - | -
CD4Tcells_O2ter | CD4Tcells_o2 [cytosol] ⇌ CD4Tcells_o2 [endoplasmic reticulum] | several | - | - | -
CD4Tcells_O2tm | CD4Tcells_o2 [cytosol] ⇌ CD4Tcells_o2 [mitochondrion] | several | - | - | -
CD4Tcells_CYOOm3 | CD4Tcells_o2 [mitochondrion] + 7.92 CD4Tcells_h [mitochondrion] + 4 CD4Tcells_focytC [mitochondrion] → 1.96 CD4Tcells_h2o [mitochondrion] + 4 CD4Tcells_ficytC [mitochondrion] + 0.02 CD4Tcells_o2s [mitochondrion] + 4 CD4Tcells_h [compartment i] | several | - | COX8A and COX7A2 and COX5B and COX4I1 and COX8C and COX7A2L and COX7C and MT-CO1 and COX7B and COX6A2 and COX6C and MT-CO2 and COX5A and COX6B2 and MT-CO3 and COX7B2 and COX7A1 and COX6B1 and COX4I2 and COX6A1 | -
CD4Tcells_HMR_3859 | 2 CD4Tcells_ficytC [mitochondrion] + CD4Tcells_lac_D [cytosol] → 2 CD4Tcells_h [cytosol] + CD4Tcells_pyr [cytosol] + 2 CD4Tcells_focytC [mitochondrion] | several | - | LDHD or CYB5D1 | -
CD4Tcells_CYOOm2 | CD4Tcells_o2 [mitochondrion] + 8 CD4Tcells_h [mitochondrion] + 4 CD4Tcells_focytC [mitochondrion] → 2 CD4Tcells_h2o [mitochondrion] + 4 CD4Tcells_ficytC [mitochondrion] + 4 CD4Tcells_h [compartment i] | several | - | (UQCRC1 and UQCRH and MT-CYB and UQCR11 and UQCR10 and UQCRC2 and CYC1 and UQCRFS1 and UQCRQ and UQCRB and COX6A1 and COX7A2 and COX6B1 and COX7C and COX4I1 and COX7B and COX5B and COX6A2 and COX6C and COX7B2 and COX8A and COX5A and COX8C) or (UQCRC1 and UQCRH and UQCR10 and UQCR11 and MT-CYB and UQCRC2 and UQCRFS1 and CYC1 and UQCRQ and UQCRB and COX6A1 and COX7A2 and COX6B1 and COX7C and COX4I1 and COX7B and COX5B and COX6A2 and COX6C and COX7B2 and COX8A and COX5A and COX8C) | -
CD4Tcells_CYOR_u10m | 2 CD4Tcells_h [mitochondrion] + 2 CD4Tcells_ficytC [mitochondrion] + CD4Tcells_q10h2 [mitochondrion] → CD4Tcells_q10 [mitochondrion] + 2 CD4Tcells_focytC [mitochondrion] + 4 CD4Tcells_h [compartment i] | several | - | (UQCRC1 and UQCRH and MT-CYB and UQCR10 and UQCR11 and UQCRC2 and UQCRFS1 and CYC1 and UQCRQ and UQCRB) or (UQCRC1 and UQCRH and MT-CYB and UQCR10 and UQCR11 and UQCRC2 and CYC1 and UQCRFS1 and UQCRQ and UQCRB) | -

Subsystem: Transport